AGORA2 Escherichia coli O111 H11 str CVM9534: Aminosugar metabolism
Organism: Escherichia coli O111 H11 str CVM9534
13 reactions and 12 genes.

1. N-Acetylneuraminate lyase (ACNML), EC 4.1.3.3
   N-acetylneuraminate → N-acetyl-D-mannosamine + Pyruvate  (cytosol)
   Genes: BE43_RS03970
   Rhea 23299; KEGG R01811; MetaNetX MNXR95296

2. N-Acetyl-D-Mannosamine Kinase (AMANK), EC 2.7.1.60
   N-acetyl-D-mannosamine + ATP → N-acetyl-D-mannosamine 6-phosphate(2-) + ADP + H+  (cytosol)
   Genes: BE43_RS03955
   Rhea 25256; KEGG R02705; MetaNetX MNXR95805

3. N-acetylmannosamine 6-phosphate epimerase (AMANAPEr), EC 5.1.3.9
   N-acetyl-D-mannosamine 6-phosphate(2-) ⇌ N-acetyl-D-glucosamine 6-phosphate(2-)  (cytosol)
   Genes: BE43_RS03960
   MetaNetX MNXR81674

4. N-Acetylglucosamine-6-Phosphate Deacetylase (AGDC), EC 3.5.1.25
   N-acetyl-D-glucosamine 6-phosphate(2-) + H2O → Acetate + D-Glucosamine 6-phosphate  (cytosol)
   Genes: BE43_RS04650
   Rhea 22939; KEGG R02059; MetaNetX MNXR95528

5. Glucosamine-6-Phosphate Deaminase (G6PDA), EC 3.5.99.6
   D-Glucosamine 6-phosphate + H2O → D-Fructose 6-phosphate + Ammonium  (cytosol)
   Genes: BE43_RS04655
   Rhea 12175; KEGG R00765; MetaNetX MNXR99905

6. Glutamine-Fructose-6-Phosphate Transaminase (GF6PTA), EC 2.6.1.16
   D-Fructose 6-phosphate + L-glutamine → D-Glucosamine 6-phosphate + L-glutamate  (cytosol)
   Genes: 1165946.3.1254.peg
   MetaNetX MNXR100107

7. UDP-N-acetyl-D-glucosamine 2-epimerase (Hydrolysis) (UAG2EMA), EC 3.2.1.183, 5.1.3.14, 5.1.3.7
   H2O + UDP-N-acetyl-alpha-D-glucosamine(2-) ⇌ N-acetyl-D-mannosamine + H+ + UDP  (cytosol)
   Genes: BE43_RS07195
   KEGG R00414; MetaNetX MNXR105025

8. UDP-N-Acetylglucosamine Diphosphorylase (UAGDP), EC 2.7.7.23
   N-Acetyl-D-glucosamine 1-phosphate + H+ + UTP → Diphosphate + UDP-N-acetyl-alpha-D-glucosamine(2-)  (cytosol)
   Genes: 1165946.3.1253_5_4.peg
   MetaNetX MNXR105033

9. UDP-N-acetylglucosamine 2-epimerase (UAG2E), EC 5.1.3.14
   UDP-N-acetyl-alpha-D-glucosamine(2-) ⇌ UDP-N-acetyl-D-mannosamine  (cytosol)
   Genes: BE43_RS07195
   MetaNetX MNXR55976

10. UDP-N-acetyl-D-mannosamine oxidoreductase (UACMAMO), EC 1.1.1.336
   H2O + 2 NAD+ + UDP-N-acetyl-D-mannosamine → 3 H+ + 2 NADH + UDP-N-acetyl-D-mannosaminouronate  (cytosol)
   Genes: BE43_RS07200
   MetaNetX MNXR55975

11. UDP-N-Acetylglucosamine 4-Epimerase (UAG4E), EC 5.1.3.7
   UDP-N-acetyl-alpha-D-glucosamine(2-) ⇌ UDP-N-acetyl-D-galactosamine(2-)  (cytosol)
   Genes: BE43_RS28075 or BE43_RS28075
   MetaNetX MNXR55978

12. UDP-N-acetylglucosamine acyltransferase (UAGAAT), EC 2.3.1.129
   (R)-3-Hydroxytetradecanoyl-[acyl-carrier protein] + UDP-N-acetyl-alpha-D-glucosamine(2-) ⇌ acyl carrier protein + UDP-3-O-(3-hydroxytetradecanoyl)-N-acetylglucosamine  (cytosol)
   Genes: BE43_RS12155
   MetaNetX MNXR38095

13. UDP-N-acetylglucosamine 1-carboxyvinyltransferase (EC 2.5.1.7) (UAGCVT_r)
   Phosphoenolpyruvate + UDP-N-acetyl-alpha-D-glucosamine(2-) ⇌ phosphate + UDP-N-acetyl-3-O-(1-carboxyvinyl)-D-glucosamine  (cytosol)
   Genes: BE43_RS21200
   MetaNetX MNXR55980

Genes: BE43_RS03970, BE43_RS04650, BE43_RS03960, BE43_RS03955, BE43_RS04655, 1165946.3.1254.peg, BE43_RS07200, BE43_RS07195, BE43_RS28075, BE43_RS12155, BE43_RS21200, 1165946.3.1253_5_4.peg